aspirin triggered resolvin D biosynthesis in an organism or community that the file does not name
Subsystem of agita_genomic (mishakula-group/Dechloromonas_agitata_GSM), a genome-scale metabolic model of an organism or community that the file does not name. It holds 9 reactions and 1 gene.

- H2O-c0 + Lecithin-c0 <-> H+-c0 + Carboxylic acid-c0 + 2-Lysolecithin in the cytosol. Phosphatidylcholine 2-acylhydrolase (EC 3.1.1.4), encoded by NZ_KI912532_1_2505450_2504419.
- H2O-c0 + Plasmenylethanolamine <-> H+-c0 + Carboxylic acid-c0 + 1-Alkenylglycerophosphoethanolamine in the cytosol. Plasmenylethanolamine 2-acylhydrolase (EC 3.1.1.4), encoded by NZ_KI912532_1_2505450_2504419.
- H2O-c0 + 1-Radyl-2-acyl-sn-glycero-3-phosphocholine <-> H+-c0 + Carboxylic acid-c0 + 1-Alkyl-sn-glycero-3-phosphocholine-c0 in the cytosol. Plasmanylcholine 2-acylhydrolase (EC 3.1.1.4), encoded by NZ_KI912532_1_2505450_2504419.
- H2O-c0 + Plasmenylcholine <-> H+-c0 + Carboxylic acid-c0 + 1-Alkenylglycerophosphocholine in the cytosol. Plasmenylcholine 2-acylhydrolase (EC 3.1.1.4), encoded by NZ_KI912532_1_2505450_2504419.
- H2O-c0 + Plasmenylcholine <-> H+-c0 + Alkanate + 1-Alkenylglycerophosphocholine in the cytosol. Plasmenylcholine 2-acylhydrolase (EC 3.1.1.4), encoded by NZ_KI912532_1_2505450_2504419.
- H2O-c0 + 1,2-ditetradecanoyl-sn-glycerol 3-phosphate-c0 -> 2 H+-c0 + Myristic acid + 1-tetradecanoyl-sn-glycerol 3-phosphate-c0 in the cytosol. Phospholipase A2 (phosphatidate, n-C14:0) (periplasm) (EC 3.1.1.4), encoded by NZ_KI912532_1_2505450_2504419.
- H2O-c0 + 1,2-dioctadecanoyl-sn-glycerol 3-phosphate-c0 -> 2 H+-c0 + ocdca-c0 + 1-octadecanoyl-sn-glycerol 3-phosphate-c0 in the cytosol. Phospholipase A2 (phosphatidate, n-C18:0) (periplasm) (EC 3.1.1.4), encoded by NZ_KI912532_1_2505450_2504419.
- H2O-c0 + Phosphatidylglycerol didodecanoyl -> H+-c0 + ddca + 1-Acyl-sn-glycero-3-phosphoglycerol dodecanoyl in the cytosol. Phospholipase A2 (phosphatidylglycerol, n-C12:0) (periplasm) (EC 3.1.1.4), encoded by NZ_KI912532_1_2505450_2504419.
- H2O-c0 + Phosphatidylglycerol ditetradecanoyl -> H+-c0 + Myristic acid + 1-Acyl-sn-glycero-3-phosphoglycerol tetradecanoyl in the cytosol. Phospholipase A2 (phosphatidylglycerol, n-C14:0) (periplasm) (EC 3.1.1.4), encoded by NZ_KI912532_1_2505450_2504419.